pair8_60-340REF (csiro/PLUM): Amino acids and related molecules
Organism: Pseudomonas aeruginosa PAO1
4 reactions and 1 gene.
The model file names no subsystems; reactions are grouped by the subsystem or pathway that their identifiers have in BiGG, VMH, KEGG or MetaCyc, so a group may be only a fragment of its pathway.

1. isoleucine dehydrogenase, EC 1.4.1.20, 1.4.1.9
   L-Isoleucine + H2O + NAD+ ⇌ (R)-2-Oxo-3-methylpentanoate + H+ + NADH + Ammonium  (cytosol)
   Genes: ldh [PA3418]

2. L amino acid ligase  ala his
   L-Alanine + L-Histidine + ATP → Ala His C9H14N4O3 + ADP + H+ + Phosphate  (cytosol)

3. L methionine S oxide reductase  H2O2
   Hydrogen peroxide + L-Methionine → L Methionine S oxide C5H11NO3S + H2O  (cytosol)

4. Tetrahydrodipicolinate acetyltransferase, EC 2.3.1.-, 2.3.1.89
   Acetyl-CoA + H2O + 2,3,4,5-Tetrahydrodipicolinate → N Acetyl L 2 amino 6 oxopimelate C9H11NO6 + CoA  (cytosol)
   Rhea http://identifiers.org/rhea/13085, http://identifiers.org/rhea/13086